One subsystem of M_xanthus_model_V5_3 (BondonMickael/M_xanthus-E_coli-Predation), a genome-scale metabolic model of an organism or community that the file does not name: 4 reactions and 18 genes.
The model file names no subsystems; reactions are grouped by the subsystem or pathway that their identifiers have in BiGG, VMH, KEGG or MetaCyc, so a group may be only a fragment of its pathway.

1. ATP:glycerol 3-phosphotransferase, EC 2.7.1.30
   ATP + Glycerol -> ADP + Glycerol-3-phosphate + H+  (cytosol)
   Genes: MXAN_6771
   Rhea 21647; KEGG R00847; MetaNetX MNXR100348

2. Glycerol:NAD+ oxidoreductase, EC 1.1.1.-, 1.1.1.72, 1.1.1.1, 1.1.1.21
   Glycerol + NAD <-> D-Glyceraldehyde + H+ + NADH  (cytosol)
   Genes: MXAN_0456 and MXAN_7323 and MXAN_5629 and MXAN_2314 and MXAN_6791 and MXAN_2282 and MXAN_4266 and MXAN_2881
   Rhea 30030; KEGG R01036; MetaNetX MNXR95709

3. D-Glyceraldehyde:NAD+ oxidoreductase, EC 1.2.1.3
   D-Glyceraldehyde + H2O + NAD -> Glycerate + 2 H+ + NADH  (cytosol)
   Genes: (MXAN_0625 and MXAN_6986 and MXAN_2841 and MXAN_7391 and MXAN_5040 and MXAN_0626 and MXAN_2844) or (MXAN_2841 and MXAN_2844 and MXAN_2326)
   Rhea 30786, 36048; KEGG R01752; MetaNetX MNXR100310, MNXR141907

4. ATP:glycerone phosphotransferase, EC 2.7.1.29
   ATP + Glycerone -> ADP + Glycerone-phosphate + H+  (cytosol)
   Genes: MXAN_0618 or MXAN_0618
   Rhea 15774, 15776; KEGG R01011; MetaNetX MNXR97361

Genes: MXAN_6771, MXAN_0456, MXAN_7323, MXAN_5629, MXAN_2314, MXAN_6791, MXAN_2282, MXAN_4266, MXAN_2881, MXAN_0618, MXAN_0625, MXAN_6986, MXAN_2841, MXAN_7391, MXAN_5040, MXAN_0626, MXAN_2844, MXAN_2326

Subsystem: Glycerolipid metabolism